Vitamin B6 metabolism in Ruminococcus bicirculans (ex Wegman et al. 2014)
Subsystem of 1160721.7 (emmamglass/ProbioticsAndWomensHealth), a genome-scale metabolic model of Ruminococcus bicirculans (ex Wegman et al. 2014). It holds 6 reactions and 4 genes.
The model file names no subsystems; reactions are grouped by the subsystem or pathway that their identifiers have in BiGG, VMH, KEGG or MetaCyc, so a group may be only a fragment of its pathway.
Gene identifiers with a prefix, such as aba:Acid345_2253, appear to be sequence matches in KEGG and can belong to other species.

reaction | equation | compartment | EC | gene rule | PMID
PYRIDOXINE-4-DEHYDROGENASE-RXN | Pyridoxol + NADP <-> Pyridoxal + NADPH + H+ | cytosol | 1.1.1.65 | aba:Acid345_2253 | -
Rxnbwi-11.D | ATP + Pyridoxal <-> Pyridoxal phosphate + ADP + H+ | cytosol | 2.7.1.35 | rus:RBI_I00550 | -
O-Phospho-4-hydroxy-L-threonine phospho-lyase (adding water) | 4-(Phosphonooxy)-threonine + H2O -> 4-Hydroxy-L-threonine + Phosphate | cytosol | 4.2.3.1 | rus:RBI_I01112 | -
2.7.1.35 (Plastidal) | ATP + Pyridoxol <-> Pyridoxine phosphate + ADP + H+ | cytosol | 2.7.1.-, 2.7.1.35 | rus:RBI_I00550 | -
2.7.1.35 (Plastidal) | PM + ATP <-> Pyridoxamine phosphate + ADP + H+ | cytosol | 2.7.1.35 | rus:RBI_I00550 | -
O-Phospho-4-hydroxy-L-threonine:2-oxoglutarate aminotransferase | 4-(Phosphonooxy)-threonine + 2-Oxoglutarate <-> 2-Oxo-3-hydroxy-4-phosphobutanoate + L-Glutamate | cytosol | 2.6.1.52 | rus:RBI_I01731 | -

Genes: aba:Acid345_2253, rus:RBI_I01112, rus:RBI_I00550, rus:RBI_I01731